One subsystem of AGORA2 Escherichia coli O104 H4 str Ec11 5603, a genome-scale metabolic model of Escherichia coli O104 H4 str Ec11 5603, version 2.01: 9 reactions and 20 genes.

1. N-acetylglutamate synthase, EC 2.3.1.1
   Acetyl-CoA + L-glutamate => N-acetyl-L-glutamate(2-) + CoA + H+  (cytosol)
   Genes: 1240765.3.3673_1.peg
   MetaNetX MNXR30582

2. Acetylornithine deacetylase, reversible, EC 3.5.1.14, 3.5.1.16
   N(2)-acetyl-L-ornithine + H2O <=> Acetate + Ornithine  (cytosol)
   Genes: 1240765.3.1950_14.peg or 1240765.3.2477_10.peg or 1240765.3.3495_14.peg or 1240765.3.4322_8.peg
   MetaNetX MNXR30607

3. Glycine Amidinotransferase, Cytosolic, EC 2.1.4.1
   L-arginine + Glycine <=> guanidinoacetic acid + Ornithine  (cytosol)
   Genes: BAE71_RS06175 or BAE71_RS16640 or BAE71_RS01705 or WP_000130189.1 or BAE71_RS25240
   MetaNetX MNXR100312

4. ornithine carbamoyltransferase, EC 2.1.3.3
   Carbamoyl phosphate + Ornithine <=> L-citrulline + H+ + phosphate  (cytosol)
   Genes: 1240765.3.144_21.peg
   MetaNetX MNXR51003

5. Ornithine Decarboxylase, EC 4.1.1.17
   H+ + Ornithine => CO2 + Putrescine  (cytosol)
   Genes: (BAE71_RS19245 or BAE71_RS05130 or WP_001297242.1 or WP_000839766.1) or (BAE71_RS18520 or WP_001120711.1)
   Rhea 22967; KEGG R00670; MetaNetX MNXR102209

6. Spermidine Synthase, EC 2.5.1.16
   S-Adenosylmethioninamine + Putrescine => 5-Methylthioadenosine + H+ + Spermidine  (cytosol)
   Genes: BAE71_RS02270
   KEGG R01920; MetaNetX MNXR95860

7. N-acetyl-g-glutamyl-phosphate reductase, EC 1.2.1.38
   2-acetamido-5-oxopentanoate + NADP+ + phosphate <=> N-acetyl-L-gamma-glutamyl phosphate(3-) + H+ + NADPH  (cytosol)
   Genes: 1240765.3.5067.peg
   MetaNetX MNXR571

8. L-Glutamate 5-Semialdehyde Dehydratase (Spontaneous)
   L-Glutamate 5-semialdehyde => 1-Pyrroline-5-carboxylate + H2O + H+  (cytosol)
   Rhea 28237; KEGG R03314; MetaNetX MNXR99897

9. L-Glutamine:Pyruvate Aminotransferase, EC 2.6.1.15
   L-glutamine + Pyruvate => 2-oxoglutaramate + L-alanine  (cytosol)
   Genes: WP_000069260.1
   KEGG R00576; MetaNetX MNXR105309

Genes: 1240765.3.3673_1.peg, 1240765.3.1950_14.peg, 1240765.3.2477_10.peg, 1240765.3.3495_14.peg, 1240765.3.4322_8.peg, 1240765.3.5067.peg, BAE71_RS06175, BAE71_RS16640, BAE71_RS01705, WP_000130189.1, BAE71_RS25240, 1240765.3.144_21.peg, BAE71_RS19245, BAE71_RS05130, WP_001297242.1, WP_000839766.1, BAE71_RS18520, WP_001120711.1, BAE71_RS02270, WP_000069260.1

Subsystem: Urea cycle